1249653.3 (emmamglass/PATHGENN): Thiamine metabolism
Organism: Ehrlichia chaffeensis str. Liberty
8 reactions and 6 genes.
The model file names no subsystems; reactions are grouped by the subsystem or pathway that their identifiers have in BiGG, VMH, KEGG or MetaCyc, so a group may be only a fragment of its pathway.
Identifiers like echa:ECHHL_0388 are KEGG genes, often of other species, which seem to stand in for this genome's matching genes.

reaction | equation | compartment | EC | gene rule | PMID
rxn07295_c: glycine oxidase | Glycine => Iminoglycine + 2 H+ | cytosol | 1.4.3.19 | echa:ECHHL_0388 or ech:ECH_0452 | -
rxn28046_c: Hydroxymethylpyrimidine Kinase (Phosphorylating) | Toxopyrimidine + ATP <=> ADP + H+ + 4-Amino-5-phosphomethyl-2-methylpyrimidine | cytosol | 2.7.1.49 | ech:ECH_0914 | -
rxn28109_c: Hydroxymethylpyrimidine Phosphokinase | 4-Amino-5-phosphomethyl-2-methylpyrimidine + ATP <=> 4-Amino-2-methyl-5-diphosphomethylpyrimidine + ADP | cytosol | 2.7.4.7 | ech:ECH_0914 | -
rxn29006_c: Tmp-Ppase | 4-Methyl-5--2-phosphoethyl-thiazole + H+ + 4-Amino-2-methyl-5-diphosphomethylpyrimidine <=> PPi + Thiamine phosphate | cytosol | 2.5.1.3 | echl:ECHLIB_0254 | -
rxn38718_c: ATP:thiamin-phosphate phosphotransferase | Thiamine phosphate + ATP => TPP + ADP | cytosol | 2.7.4.16 | echa:ECHHL_0462 | -
rxn31790_c: Thiamin Diphosphate Phosphohydrolase | H2O + TPP <=> Phosphate + H+ + Thiamine phosphate | cytosol | 3.6.1.15 | psuu:Psuf_007680 | -
rxn33098_c: Rxnqt-4191.D | H2O + Thiamine phosphate => Thiamin + Phosphate + H+ | cytosol | 3.1.3.-, 3.1.3.100, 3.1.3.2 | psuu:Psuf_007680 | -
rxn27845_c: 1-Deoxy-D-Xylulose-5-Phosphate Synthase | Pyruvate + H+ + Glyceraldehyde3-phosphate => CO2 + 1-deoxy-D-xylulose5-phosphate | cytosol | 2.2.1.7 | - | -

Genes: echa:ECHHL_0388, ech:ECH_0452, echa:ECHHL_0462, ech:ECH_0914, echl:ECHLIB_0254, psuu:Psuf_007680